One subsystem of workspaceSIIIKEstillAddingMetsAndMBs12thSep (franciscozorrilla/Chalmers-iGEM2018), a genome-scale metabolic model of an organism or community that the file does not name: 74 reactions and 66 genes.

- 3',5'-cyclic dAMP + H2O -> dAMP + H+ in the system. 3',5'-cyclic-nucleotide phosphodiesterase (EC 3.1.4.53), encoded by KQC40822.1. Included by getModelFromHomology
- 3',5'-cyclic IMP + H2O -> H+ + IMP in the system. 3',5'-cyclic-nucleotide phosphodiesterase (EC 3.1.4.53), encoded by KQC40822.1. Included by getModelFromHomology
- H2O + IMP -> inosine + phosphate in the system. 5'-nucleotidase (IMP) (EC 3.1.3.99), encoded by KQC41003.1. Included by getModelFromHomology
- inosine + phosphate <-> alpha-D-ribose 1-phosphate(2-) + hypoxanthine in the system. inosine phosphorylase (EC 2.4.2.1), encoded by KQC42311.1. Included by getModelFromHomology
- alpha-D-ribose 1-phosphate(2-) <-> ribose-5-phosphate in the system. phosphopentomutase (EC 5.4.2.2, 5.4.2.7), encoded by KQC41859.1 or KQC42024.1 or KQC42744.1. Included by getModelFromHomology
- ATP + ribose-5-phosphate -> AMP + H+ + PRPP in the system. phosphoribosylpyrophosphate synthetase (EC 2.7.6.1), encoded by (KQC45358.1 and KQC41193.1) or KQC41193.1 or KQC42789.1 or KQC43583.1 or KQC44414.1 or KQC45358.1. Included by getModelFromHomology
- adenine + PRPP -> AMP + diphosphate in the system. adenine phosphoribosyltransferase (EC 2.4.2.7), encoded by KQC41748.1 or KQC44563.1. Included by getModelFromHomology
- guanine + PRPP -> diphosphate + GMP in the system. guanine phosphoribosyltransferase (EC 2.4.2.8), encoded by KQC42855.1 or KQC44601.1. Included by getModelFromHomology
- ATP + GMP -> ADP + GDP in the system. guanylate kinase (EC 2.7.4.8), encoded by KQC44552.1. Included by getModelFromHomology
- dATP + GMP <-> dADP + GDP in the system. guanylate kinase (GMP:dATP) (EC 2.7.4.8), encoded by KQC44552.1. Included by getModelFromHomology
- ATP + dADP -> ADP + dATP in the system. nucleoside diphosphate kinase (EC 2.7.4.6), encoded by KQC42691.1. Included by getModelFromHomology
- hypoxanthine + PRPP -> diphosphate + IMP in the system. hypoxanthine phosphoribosyltransferase (Hypoxanthine) (EC 2.4.2.8), encoded by KQC42855.1 or KQC44601.1. Included by getModelFromHomology
- GTP + IMP + L-aspartate -> adenylo-succinate + GDP + 2 H+ + phosphate in the system. adenylosuccinate synthase (EC 6.3.4.4), encoded by KQC41544.1. Included by getModelFromHomology
- adenylo-succinate <-> AMP + fumarate in the system. adenylosuccinate lyase (EC 4.3.2.2), encoded by KQC42436.1. Included by getModelFromHomology
- H2O + IMP + NAD -> H+ + NADH + xanthosine-5-phosphate in the system. IMP dehydrogenase (EC 1.1.1.205), encoded by KQC41719.1 or KQC42500.1 or KQC43363.1 or KQC43364.1 or KQC44208.1 or KQC45779.1 or KQC45813.1. Included by getModelFromHomology
- ATP + H2O + L-glutamine + xanthosine-5-phosphate -> AMP + diphosphate + GMP + 2 H+ + L-glutamate in the system. GMP synthase (EC 6.3.5.2), encoded by KQC41967.1. Included by getModelFromHomology
- phosphoribosyl-formamido-carboxamide <-> H2O + IMP in the system. inosine monophosphate cyclohydrolase (EC 2.1.2.3, 3.5.4.10), encoded by KQC41874.1 or KQC42155.1. Included by getModelFromHomology
- H2O + L-glutamine + PRPP -> 5-phosphoribosylamine + diphosphate + L-glutamate in the system. phosphoribosylpyrophosphate amidotransferase (EC 2.4.2.14), encoded by KQC42045.1. Included by getModelFromHomology
- 5-phosphoribosylamine + ATP + L-glycine -> 5-phospho-ribosyl-glycineamide + ADP + H+ + phosphate in the system. phosphoribosylglycinamidine synthetase (EC 6.3.3.1, 6.3.4.13), encoded by KQC44079.1. Included by getModelFromHomology
- 10-formyl-THF + 5-phospho-ribosyl-glycineamide -> 5'-phosphoribosyl-N-formylglycineamide + H+ + THF in the system. glycinamide ribotide transformylase (EC 2.1.2.2), encoded by KQC44593.1. Included by getModelFromHomology
- 5'-phosphoribosyl-N-formylglycineamide + ATP + H2O + L-glutamine -> 5'-phosphoribosyl-N-formylglycineamidine + ADP + H+ + L-glutamate + phosphate in the system. 5'-phosphoribosylformyl glycinamidine synthetase (EC 6.3.5.3), encoded by KQC43824.1. Included by getModelFromHomology
- 5'-phosphoribosyl-N-formylglycineamidine + ATP -> 5'-phosphoribosyl-5-aminoimidazole + ADP + 2 H+ + phosphate in the system. phopshoribosylaminoimidazole synthetase (EC 6.3.3.1, 6.3.4.13), encoded by KQC44079.1. Included by getModelFromHomology
- 5'-phosphoribosyl-5-aminoimidazole + ATP + CO2 + H2O -> ADP + H+ + phosphate + phosphoribosyl-carboxy-aminoimidazole in the system. phosphoribosylaminoimidazole-carboxylase (EC 4.1.1.21), encoded by KQC41028.1. Included by getModelFromHomology
- ATP + L-aspartate + phosphoribosyl-carboxy-aminoimidazole -> 5'-phosphoribosyl-4-(N-succinocarboxamide)-5-aminoimidazole + ADP + H+ + phosphate in the system. phosphoribosyl amino imidazolesuccinocarbozamide synthetase (EC 6.3.2.6), encoded by KQC45764.1. Included by getModelFromHomology
- 5'-phosphoribosyl-4-(N-succinocarboxamide)-5-aminoimidazole -> AICAR + fumarate in the system. adenylosuccinate lyase (AICAR) (EC 4.3.2.2), encoded by KQC42436.1. Included by getModelFromHomology
- 10-formyl-THF + AICAR <-> phosphoribosyl-formamido-carboxamide + THF in the system. phosphoribosylaminoimidazolecarboxamide formyltransferase (EC 2.1.2.3, 3.5.4.10), encoded by KQC41874.1 or KQC42155.1. Included by getModelFromHomology
- guanosine + phosphate <-> alpha-D-ribose 1-phosphate(2-) + guanine in the system. guanosine phosphorylase (EC 2.4.2.1), encoded by KQC42311.1. Included by getModelFromHomology
- guanine + H+ + H2O -> 9H-xanthine + ammonium in the system. guanine deaminase (EC 3.5.4.3), encoded by KQC45177.1. Included by getModelFromHomology
- 3',5'-cyclic GMP + H2O -> GMP + H+ in the system. 3',5'-cyclic-nucleotide phosphodiesterase (EC 3.1.4.53), encoded by KQC40822.1. Included by getModelFromHomology
- 3',5'-cyclic CMP + H2O -> CMP + H+ in the system. 3',5'-cyclic-nucleotide phosphodiesterase (EC 3.1.4.53), encoded by KQC40822.1. Included by getModelFromHomology
- adenine + H+ + H2O -> ammonium + hypoxanthine in the system. adenine deaminase (EC 3.5.4.2), encoded by KQC41478.1. Included by getModelFromHomology
- adenosine + H+ + H2O -> ammonium + inosine in the system. adenosine deaminase (EC 3.5.4.2), encoded by KQC41478.1. Included by getModelFromHomology
- adenosine + ATP -> ADP + AMP + H+ in the system. adenosine kinase (EC 2.7.1.20), encoded by KQC42879.1. Included by getModelFromHomology
- AMP + H+ + H2O -> ammonium + IMP in the system. adenosine monophosphate deaminase (EC 3.5.4.6), encoded by KQC41736.1. Included by getModelFromHomology
- ATP -> 3',5'-cyclic AMP + diphosphate in the system. adenylate cyclase (EC 4.6.1.1), encoded by KQC42978.1. Included by getModelFromHomology
- 3',5'-cyclic AMP + H2O -> AMP + H+ in the system. 3',5'-cyclic-nucleotide phosphodiesterase (EC 3.1.4.17, 3.1.4.53), encoded by KQC40822.1 or KQC44090.1. Included by getModelFromHomology
- AMP + ATP -> 2 ADP in the system. adenylate kinase (EC 2.7.4.10, 2.7.4.3), encoded by KQC44227.1 or KQC44757.1 or KQC45113.1. Included by getModelFromHomology
- AMP + GTP <-> ADP + GDP in the system. adenylate kinase (GTP) (EC 2.7.4.10), encoded by KQC44227.1 or KQC44757.1. Included by getModelFromHomology
- allantoin + H2O <-> allantoate + H+ in the system. allantoinase, reaction (EC 3.5.2.5), encoded by KQC43184.1. Included by getModelFromHomology
- allantoate + H2O <-> urea + ureidoglycolic acid in the system. allantoate amidinohydrolase (EC 3.5.3.4), encoded by KQC43182.1. Included by getModelFromHomology
- 2 H+ + H2O + ureidoglycolic acid -> 2 ammonium + CO2 + glyoxylate in the system. ureidoglycolate hydrolase (EC 4.3.2.3), encoded by KQC43179.1. Included by getModelFromHomology
- ADP + ATP + H+ -> P(1),P(4)-bis(5'-adenosyl) tetraphosphate + phosphate in the system. ATP adenylyltransferase (EC 2.7.7.5, 2.7.7.53), encoded by KQC44486.1 or KQC45307.1. Included by getModelFromHomology
- H2O + P(1),P(4)-bis(5'-adenosyl) tetraphosphate <-> 2 ADP + 2 H+ in the system. Ap4A hydrolase (EC 3.6.1.29), encoded by KQC44689.1. Included by getModelFromHomology
- ADP + GTP + H+ -> P1-(5'-adenosyl),P4-(5'-guanosyl) tetraphosphate + phosphate in the system. ATP adenylyltransferase (EC 2.7.7.5, 2.7.7.53), encoded by KQC44486.1 or KQC45307.1. Included by getModelFromHomology
- GDP + GTP + H+ -> P(1),P(4)-bis(5'-guanosyl) tetraphosphate + phosphate in the system. ATP adenylyltransferase (EC 2.7.7.5, 2.7.7.53), encoded by KQC44486.1 or KQC45307.1. Included by getModelFromHomology
- 2'-deoxyadenosine + H+ + H2O -> 2'-deoxyinosine + ammonium in the system. deoxyadenosine deaminase (EC 3.5.4.2), encoded by KQC41478.1. Included by getModelFromHomology
- ATP + dGMP <-> ADP + dGDP in the system. deoxyguanylate kinase (dGMP:ATP) (EC 2.7.4.8), encoded by KQC44552.1. Included by getModelFromHomology
- ATP + dGDP -> ADP + dGTP in the system. nucleoside diphosphate kinase (EC 2.7.4.6), encoded by KQC42691.1. Included by getModelFromHomology
- ADP + H2O -> AMP + H+ + phosphate in the system. nucleoside diphosphatase (EC 3.6.1.5), encoded by KQC44315.1. Included by getModelFromHomology
- GDP + H2O -> GMP + H+ + phosphate in the system. nucleoside diphosphatase (EC 3.6.1.42, 3.6.1.5), encoded by KQC44275.1 or KQC44315.1. Included by getModelFromHomology
- H2O + UDP -> H+ + phosphate + UMP in the system. nucleoside diphosphatase (EC 3.6.1.42, 3.6.1.5), encoded by KQC44275.1 or KQC44315.1. Included by getModelFromHomology
- ATP + dTDP -> ADP + dTTP in the system. nucleoside diphosphate kinase (EC 2.7.4.6), encoded by KQC42691.1. Included by getModelFromHomology
- ATP + GDP -> ADP + GTP in the system. nucleoside diphosphate kinase (EC 2.7.4.6), encoded by KQC42691.1. Included by getModelFromHomology
- ATP + dIDP <-> ADP + dITP in the system. nucleoside diphosphate kinase (EC 2.7.4.6), encoded by KQC42691.1. Included by getModelFromHomology
- ATP + dUDP <-> ADP + dUTP in the system. nucleoside diphosphate kinase (EC 2.7.4.6), encoded by KQC42691.1. Included by getModelFromHomology
- GTP + H2O -> GDP + H+ + phosphate in the system. nucleoside triphosphatase (EC 3.6.1.5), encoded by KQC40953.1 or KQC42129.1 or KQC42629.1 or KQC44315.1 or KQC45723.1. Included by getModelFromHomology
- ATP + UDP -> ADP + UTP in the system. nucleoside-diphosphate kinase (ATP:UDP) (EC 2.7.4.6), encoded by KQC42691.1. Included by getModelFromHomology
- H2O + UTP -> H+ + phosphate + UDP in the system. nucleoside triphosphatase (EC 3.6.1.5), encoded by KQC44315.1. Included by getModelFromHomology
- D-glucose 6-phosphate <-> D-glucose 1-phosphate in the system. phosphoglucomutase (EC 5.4.2.2), encoded by KQC41859.1 or KQC42744.1. Included by getModelFromHomology
- nicotinamide ribose + phosphate -> alpha-D-ribose 1-phosphate(2-) + H+ + nicotinamide in the system. purine-nucleoside phosphorylase (EC 2.4.2.1, 2.4.2.28, 3.2.2.3), encoded by KQC44600.1 and KQC42144.1 and KQC42311.1. Included by getModelFromHomology
- ADP + H+ + phosphoenolpyruvate -> ATP + pyruvate in the system. pyruvate kinase (EC 2.7.1.40), encoded by KQC40835.1 or KQC45720.1. Included by getModelFromHomology
- ADP + TRX1 -> dADP + H2O + TRX1 disulphide in the system. ribonucleotide reductase (EC 1.17.4.1), encoded by KQC42993.1 or KQC43272.1 or KQC43717.1 or KQC44384.1. Included by getModelFromHomology
- GDP + TRX1 -> dGDP + H2O + TRX1 disulphide in the system. ribonucleotide reductase (EC 1.17.4.1), encoded by KQC42993.1 or KQC43272.1 or KQC43717.1 or KQC44384.1. Included by getModelFromHomology
- ATP + H+ + sulphate -> 5'-adenylyl sulfate + diphosphate in the system. sulfate adenylyltransferase (EC 2.7.7.4), encoded by KQC42964.1. Included by getModelFromHomology
- 5'-adenylyl sulfate + ATP -> 3'-phospho-5'-adenylyl sulfate + ADP + H+ in the system. adenylyl-sulfate kinase (EC 2.7.1.25), encoded by KQC42630.1. Included by getModelFromHomology
- ADP + H+ + sulphate -> 5'-adenylyl sulfate + phosphate in the system. sulfate adenylyltransferase (ADP) (EC 2.7.7.5, 2.7.7.53), encoded by KQC44486.1 or KQC45307.1. Included by getModelFromHomology
- CDP + H2O -> CMP + H+ + phosphate in the system. nucleoside diphosphatase (EC 3.6.1.5), encoded by KQC44315.1. Included by getModelFromHomology
- H2O + IDP -> H+ + IMP + phosphate in the system. nucleoside diphosphatase (EC 3.6.1.5), encoded by KQC44315.1. Included by getModelFromHomology
- ATP + CDP -> ADP + CTP in the system. nucleoside diphosphate kinase (EC 2.7.4.6), encoded by KQC42691.1. Included by getModelFromHomology
- CTP + H2O -> CDP + H+ + phosphate in the system. nucleoside triphosphatase (EC 3.6.1.5), encoded by KQC44315.1. Included by getModelFromHomology
- CDP + TRX1 -> dCDP + H2O + TRX1 disulphide in the system. ribonucleotide reductase (EC 1.17.4.1), encoded by KQC42993.1 or KQC43272.1 or KQC43717.1 or KQC44384.1. Included by getModelFromHomology
- ATP + dCDP -> ADP + dCTP in the system. nucleoside diphosphate kinase (EC 2.7.4.6), encoded by KQC42691.1. Included by getModelFromHomology
- ATP + IDP -> ADP + ITP in the system. nucleoside diphosphate kinase (EC 2.7.4.6), encoded by KQC42691.1. Included by getModelFromHomology
- H2O + ITP -> H+ + IDP + phosphate in the system. nucleoside triphosphatase (EC 3.6.1.5), encoded by KQC44315.1. Included by getModelFromHomology

Subsystem: Purine metabolism